Peptidoglycan biosynthesis in Lactobacillus delbrueckii subsp. bulgaricus ATCC 11842 = JCM 1002
Subsystem of 390333.13 (Tjmoutinho/Lactobacillus), a genome-scale metabolic model of Lactobacillus delbrueckii subsp. bulgaricus ATCC 11842 = JCM 1002. It holds 7 reactions and 5 genes.
The model file names no subsystems; reactions are grouped by the subsystem or pathway that their identifiers have in BiGG, VMH, KEGG or MetaCyc, so a group may be only a fragment of its pathway.

reaction | equation | compartment | EC | gene rule | PMID
UDP-N-acetylmuramoyl-L-alanyl-D-glutamate:L-lysine gamma-ligase (ADP-forming) | ATP + L-Lysine + UDP-N-acetylmuramoyl-L-alanyl-D-glutamate <=> ADP + Phosphate + H+ + UDP-N-acetylmuramoyl-L-alanyl-D-glutamyl-L-lysine | cytosol | 6.3.2.7 | 390333_._13_._peg_._699 | -
Undecaprenyl-diphosphate phosphohydrolase | H2O + Bactoprenyl diphosphate => Phosphate + 2 H+ + Undecaprenylphosphate | cytosol | 3.6.1.27 | 390333_._13_._peg_._209 | -
UDPMurAc(oyl-L-Ala-D-gamma-Glu-L-Lys-D-Ala-D-Ala):undecaprenyl-phosphate phospho-N-acetylmuramoyl-pentapeptide-transferase | Undecaprenylphosphate + UDPMurAc(oyl-L-Ala-D-gamma-Glu-L-Lys-D-Ala-D-Ala) <=> UMP + MurAc(oyl-L-Ala-D-gamma-Glu-L-Lys-D-Ala-D-Ala)-diphospho- undecaprenol | cytosol | 2.7.8.13 | 390333_._13_._peg_._60 | -
UDP-N-acetylmuramoyl-L-alanyl-gamma-D-glutamyl-meso-2,6-diaminopimeloyl-D-alanyl-D-alanine:undecaprenyl-phosphate phospho-N-acetylmuramoyl-pentapeptide-transferase | Undecaprenylphosphate + UDP-N-acetylmuramoyl-L-alanyl-D-glutamyl-6-carboxy-L-lysyl-D-alanyl- D-alanine <=> UMP + Undecaprenyl-diphospho-N-acetylmuramoyl-L-alanyl-D-glutamyl-meso-2-6-diaminopimeloyl-D-alanyl-D-alanine | cytosol | 2.7.8.13 | 390333_._13_._peg_._60 | -
UDP-N-acetyl-D-glucosamine:undecaprenyl-diphospho-N-acetylmuramoyl-L-alanyl-gamma-D-glutamyl-meso-2,6-diaminopimeloyl-D-alanyl-D-alanine 4-beta-N-acetylglucosaminlytransferase | UDP-N-acetylglucosamine + Undecaprenyl-diphospho-N-acetylmuramoyl-L-alanyl-D-glutamyl-meso-2-6-diaminopimeloyl-D-alanyl-D-alanine <=> UDP + Undecaprenyl-diphospho-N-acetylmuramoyl--N-acetylglucosamine-L-ala-D-glu-meso-2-6-diaminopimeloyl-D-ala-D-ala | cytosol | 2.4.1.227 | 390333_._13_._peg_._58 | -
UDP-N-acetyl-D-glucosamine:N-acetyl-alpha-D-muramyl(oyl-L-Ala-gamma-D-Glu-L-Lys-D-Ala-D-Ala)-diphosphoundecaprenol 4-beta-N-acetylglucosaminlytransferase | UDP-N-acetylglucosamine + MurAc(oyl-L-Ala-D-gamma-Glu-L-Lys-D-Ala-D-Ala)-diphospho- undecaprenol <=> UDP + Undecaprenyl-diphospho-N-acetylmuramoyl-(N-acetylglucosamine)-L-alanyl-gamma-D-glutamyl-L-lysyl-D-alanyl-D-alanine | cytosol | 2.4.1.227 | 390333_._13_._peg_._58 | -
Undecaprenyl-diphospho-N-acetylmuramoyl-(N-acetylglucosamine)-L-alanyl-gamma-D-glutamyl-L-lysyl-D-alanyl-D-alanine:ammonia ligase (ADP-forming) | ATP + NH3 + Undecaprenyl-diphospho-N-acetylmuramoyl-(N-acetylglucosamine)-L-alanyl-gamma-D-glutamyl-L-lysyl-D-alanyl-D-alanine => ADP + Phosphate + H+ + Undecaprenyl-diphospho-N-acetylmuramoyl-(N-acetylglucosamine)-L-alanyl-D-isoglutaminyl-L-lysyl-D-alanyl-D-alanine | cytosol | 6.3.5.- | 390333_._13_._peg_._691 | -

Genes: 390333_._13_._peg_._58, 390333_._13_._peg_._60, 390333_._13_._peg_._699, 390333_._13_._peg_._691, 390333_._13_._peg_._209